A KEGG organism pathway
Organism: Idiomarina sp. OT37-5b (Prokaryotes > Bacteria > other Gammaproteobacteria > Idiomarina)
The steps and any description are KEGG's general ones. This genome's genes are matched to them by orthology.
Only part of this genome's gene assignments is listed here.

Interactions and regulation (reference wiring, genes placed by orthology):
- Key: -> activation, -| inhibition, => induced expression, =| repressed expression, --- binding, -+- dissociation, ..> indirect effect, -/- lost interaction, ... state change.
- C5610_05145 [sapD] --- C5610_05155 [sapB]
- C5610_06210 [acrA] --- C5610_05310 [acrB]
- the complex of C5610_06210 [acrA] + C5610_05310 [acrB] --- C5610_09765 [tolC]
- C5610_04805 [lpxA] -> KDO2-lipid A

Genes:
- C5610_04805: acyl-[acyl-carrier-protein]--UDP-N-acetylglucosamine O-acyltransferase [K00677; EC 2.3.1.129]
- C5610_01170: N-acetylmuramoyl-L-alanine amidase [K01448; EC 3.5.1.28]
- C5610_06210: efflux RND transporter periplasmic adaptor subunit [K03585]
- C5610_13340: disulfide isomerase [K03673; EC 1.8.4.15]
- C5610_09235: peptidylprolyl isomerase [K03767; EC 5.2.1.8]
- C5610_09765: outer membrane channel protein TolC [K12340]
- C5610_05310: hydrophobe/amphiphile efflux-1 family RND transporter [K18138]
- C5610_05155: ABC transporter permease [K19227]
- C5610_05145: peptide ABC transporter ATP-binding protein [K19229]

The pathway described above: Cationic antimicrobial peptide (CAMP) resistance - Idiomarina sp. OT37-5b
KEGG pathway idt01503
Class: Human Diseases > Drug resistance: antimicrobial
